Path2Models BMID000000141746: Aminoacyl-tRNA biosynthesis
Organism: Rickettsia prowazekii str. GvV257
22 reactions and 25 genes.
The model assigns no subsystems; reactions are grouped by the KEGG pathway of their KEGG reaction, so a group may be only a fragment of its pathway. Arrows are two-way because the pipeline did not curate directions.

reaction | equation | compartment | EC | gene rule | PMID
10-Formyltetrahydrofolate:L-methionyl-tRNA N-formyltransferase | (6S)-5,6,7,8-tetrahydrofolate + N-formylmethionyl-tRNA(fMet) ⇌ 10-formyltetrahydrofolate(2-) + Met-tRNA(Met) | intracellular | 2.1.2.9 | MA5_02390 | -
L-Methionine:tRNAMet ligase (AMP-forming) | H(+) + diphosphate(3-) + AMP + Met-tRNA(Met) ⇌ ATP + L-methionine zwitterion + tRNA(Met) | intracellular | 6.1.1.10 | MA5_00355 | -
L-Cysteine:tRNA(Cys) ligase (AMP-forming) | H(+) + ATP + L-cysteine zwitterion + tRNA(Cys) ⇌ diphosphate(3-) + AMP + L-cysteinyl-tRNA(Cys) | intracellular | 6.1.1.16 | MA5_01770 | -
L-glutamate:tRNA(Glu) ligase (AMP-forming) | ATP + L-glutamate + tRNA(Glu) ⇌ diphosphate(3-) + AMP + L-glutamyl-tRNA(Glu) | intracellular | 6.1.1.17, 6.1.1.24 | MA5_00065 or MA5_02950 | -
Glu-tRNA(Gln):L-glutamine amido-ligase(ADP-forming) | H2O + ATP + L-glutamine zwitterion + L-glutamyl-tRNA(Glu) ⇌ 2 H(+) + ADP + L-glutamate + Gln-tRNA(Gln) + phosphate | intracellular | 6.3.5.7 | MA5_02095 or MA5_02100 or MA5_02105 | -
Asp-tRNA(Asn):L-glutamine amido-ligase (ADP-forming) | H2O + ATP + L-glutamine zwitterion + L-aspartyl-tRNA(Asn) ⇌ 2 H(+) + ADP + L-glutamate + Asn-tRNA(Asn) + phosphate | intracellular | 6.3.5.6 | MA5_02095 or MA5_02100 or MA5_02105 | -
L-Isoleucine:tRNA(Ile) ligase (AMP-forming) | H(+) + diphosphate(3-) + AMP + L-isoleucyl-tRNA(Ile) ⇌ L-isoleucine zwitterion + ATP + tRNA(Ile) | intracellular | 6.1.1.5 | MA5_00030 | -
L-Histidine:tRNA(His) ligase (AMP-forming) | H(+) + diphosphate(3-) + AMP + L-histidyl-tRNA(His) ⇌ L-histidine zwitterion + ATP + tRNA(His) | intracellular | 6.1.1.21 | MA5_02865 | -
L-Phenylalanine:tRNA(Ala) ligase (AMP-forming) | H(+) + diphosphate(3-) + AMP + L-phenylalanyl-tRNA(Phe) ⇌ ATP + tRNA(Phe) + L-phenylalanine | intracellular | 6.1.1.20 | MA5_03385 or MA5_03390 | -
L-Arginine:tRNA(Arg) ligase (AMP-forming) | 2 H(+) + diphosphate(3-) + AMP + Arg-tRNA(Arg) ⇌ ATP + L-argininium(1+) + tRNA(Arg) | intracellular | 6.1.1.19 | MA5_01690 | -
glycine:tRNA(Gly) ligase (AMP-forming) | H(+) + diphosphate(3-) + AMP + glycyl-tRNA(Gly) ⇌ glycine + ATP + tRNA(Gly) | intracellular | 6.1.1.14 | MA5_01195 or MA5_01200 | -
L-Aspartate:tRNA(Asp) ligase (AMP-forming) | ATP + L-aspartate(1-) + tRNA(Asp) ⇌ diphosphate(3-) + AMP + L-aspartyl-tRNA(Asn) | intracellular | 6.1.1.12, 6.1.1.23 | MA5_02065 | -
L-Serine:tRNA(Ser) ligase (AMP-forming) | H(+) + diphosphate(3-) + AMP + L-seryl-tRNA(Ser) ⇌ ATP + L-serine + tRNA(Ser) | intracellular | 6.1.1.11 | MA5_00880 | -
L-serine:tRNASec ligase (AMP-forming) | H(+) + ATP + L-serine + tRNA(Sec) ⇌ diphosphate(3-) + AMP + L-seryl-tRNA(Sec) | intracellular | 6.1.1.11 | MA5_00880 | -
L-Valine:tRNAVal ligase (AMP-forming) | H(+) + diphosphate(3-) + AMP + L-valyl-tRNA(Val) ⇌ L-valine zwitterion + ATP + tRNA(Val) | intracellular | 6.1.1.9 | MA5_00375 | -
L-Alanine:tRNA(Ala) ligase (AMP-forming) | H(+) + diphosphate(3-) + AMP + Ala-tRNA(Ala) ⇌ ATP + L-alanine zwitterion + tRNA(Ala) | intracellular | 6.1.1.7 | MA5_01230 | -
L-Lysine:tRNALys ligase (AMP-forming) | H(+) + ATP + L-lysinium(1+) + MNXM95609 ⇌ diphosphate(3-) + AMP + L-lysyl-tRNA(Lys) | intracellular | 6.1.1.6 | MA5_03165 | -
L-Leucine:tRNA(Leu) ligase (AMP-forming) | H(+) + diphosphate(3-) + AMP + Leu-tRNA(Leu) ⇌ L-leucine zwitterion + ATP + tRNA(Leu) | intracellular | 6.1.1.4 | MA5_03405 | -
L-Threonine:tRNA(Thr) ligase (AMP-forming) | H(+) + diphosphate(3-) + AMP + L-threonyl-tRNA(Thr) ⇌ L-threonine zwitterion + ATP + tRNA(Thr) | intracellular | 6.1.1.3 | MA5_02440 | -
L-Tryptophan -tRNA(Trp) ligase (AMP-forming) | H(+) + diphosphate(3-) + AMP + L-tryptophyl-tRNA(Trp) ⇌ ATP + tRNA(Trp) + L-tryptophan zwitterion | intracellular | 6.1.1.2 | MA5_03630 | -
L-Tyrosine:tRNA(Tyr) ligase (AMP-forming) | H(+) + diphosphate(3-) + AMP + L-tyrosyl-tRNA(Tyr) ⇌ ATP + L-tyrosine zwitterion + tRNA(Tyr) | intracellular | 6.1.1.1 | MA5_04030 | -
L-proline:tRNA(Pro) ligase (AMP-forming) | H(+) + diphosphate(3-) + AMP + L-prolyl-tRNA(Pro) ⇌ L-proline + ATP + tRNA(Pro) | intracellular | 6.1.1.15 | MA5_03220 | -